Phospholipid Biosynthesis CL(10:0/18:0/10:0/18:0) (SMP0559769)

Organism: Tannerella forsythia
Category: Metabolite Pathway / Metabolic
Propagated by homology from SMP0001769

Description:
Phospholipids are membrane components in E. coli. The major phospholipids of E. coli are phosphatidylethanolamine, phosphatidylglycerol, and cardiolipin. All phospholipids contain sn-glycerol-3-phosphate esterified with fatty acids at the sn-1 and sn-2 positions. The reaction starts from a glycerone phosphate (dihydroxyacetone phosphate) produced in glycolysis. The glycerone phosphate is transformed into an sn-glycerol 3-phosphate (glycerol 3 phosphate) by NADPH-driven glycerol-3-phosphate dehydrogenase. sn-Glycerol 3-phosphate is transformed to a 1-acyl-sn-glycerol 3-phosphate (lysophosphatidic acid). This can be achieved by an sn-glycerol-3-phosphate acyltransferase that interacts either with a long-chain acyl-CoA or with an acyl-[acp]. The 1-acyl-sn-glycerol 3-phosphate is transformed into a 1,2-diacyl-sn-glycerol 3-phosphate (phosphatidic acid) through a 1-acylglycerol-3-phosphate O-acyltransferase. This compound is then converted into a CPD-diacylglycerol through a CTP phosphatidate cytididyltransferase. CPD-diacylglycerol can be transformed either into an L-1-phosphatidylserine or an L-1-phosphatidylglycerol-phosphate through a phosphatidylserine synthase or a phosphatidylglycerophosphate synthase, respectively. The L-1-phosphatidylserine transforms into L-1-phosphatidylethanolamine through a phosphatidylserine decarboxylase. On the other hand, L-1-phosphatidylglycerol-phosphate gets transformed into an L-1-phosphatidyl-glycerol through a phosphatidylglycerophosphatase. These 2 products combine to produce a cardiolipin and an ethanolamine. The L-1 phosphatidyl-glycerol can also interact with cardiolipin synthase resulting in a glycerol and a cardiolipin.